Cofactor and Prosthetic Group Biosynthesis in an organism or community that the file does not name
Subsystem of SRR9274813.asm1 (Gibbons-Lab/2021_microbiome_course_data), a genome-scale metabolic model of an organism or community that the file does not name. It holds 101 reactions and 69 genes.
The model file names no subsystems; reactions are grouped by the subsystem or pathway that their identifiers have in BiGG, VMH, KEGG or MetaCyc, so a group may be only a fragment of its pathway.

1. 4-amino-4-deoxychorismate synthase (ADCS), EC 2.6.1.85
   Chorismate + L-Glutamine -> 4-amino-4-deoxychorismate + L-Glutamate  (cytosol)
   Genes: k141_21_23 or k141_41_46 or (k141_21_23 and k141_41_46)

2. 4-aminobenzoate synthase (ADCL), EC 4.1.3.38
   4-amino-4-deoxychorismate -> 4-Aminobenzoate + H+ + Pyruvate  (cytosol)
   Genes: k141_21_112 or k141_41_46 or k141_41_78

3. Dihydropteroate synthase (DHPS2), EC 2.5.1.15
   4-Aminobenzoate + 6-hydroxymethyl-dihydropterin pyrophosphate -> Dihydropteroate + Diphosphate  (cytosol)
   Genes: k141_49_221

4. Dihydrofolate synthase (DHFS), EC 6.3.2.12, 6.3.2.17
   ATP + Dihydropteroate + L-Glutamate -> ADP + 7,8-Dihydrofolate + H+ + Phosphate  (cytosol)
   Genes: k141_39_122

5. Dihydrofolate reductase (DHFR), EC 1.5.1.3
   7,8-Dihydrofolate + H+ + Nicotinamide adenine dinucleotide phosphate - reduced <-> Nicotinamide adenine dinucleotide phosphate + 5,6,7,8-Tetrahydrofolate  (cytosol)
   Genes: k141_49_221 or k141_49_242 or k141_49_243

6. 1-deoxy-D-xylulose 5-phosphate synthase (DXPS), EC 2.2.1.7
   Glyceraldehyde 3-phosphate + H+ + Pyruvate -> CO2 + 1-deoxy-D-xylulose 5-phosphate  (cytosol)
   Genes: k141_49_115

7. 1-deoxy-D-xylulose reductoisomerase (DXPRIi), EC 1.1.1.267
   1-deoxy-D-xylulose 5-phosphate + H+ + Nicotinamide adenine dinucleotide phosphate - reduced -> 2-C-methyl-D-erythritol 4-phosphate + Nicotinamide adenine dinucleotide phosphate  (cytosol)
   Genes: k141_39_16

8. 2-C-methyl-D-erythritol 4-phosphate cytidylyltransferase (MEPCT), EC 2.7.7.60
   2-C-methyl-D-erythritol 4-phosphate + CTP + H+ -> 4-(cytidine 5'-diphospho)-2-C-methyl-D-erythritol + Diphosphate  (cytosol)
   Genes: k141_50_117

9. 4-(cytidine 5'-diphospho)-2-C-methyl-D-erythritol kinase (CDPMEK), EC 2.7.1.148
   4-(cytidine 5'-diphospho)-2-C-methyl-D-erythritol + ATP -> 2-phospho-4-(cytidine 5'-diphospho)-2-C-methyl-D-erythritol + ADP + H+  (cytosol)
   Genes: k141_41_6

10. 2-C-methyl-D-erythritol 2,4-cyclodiphosphate synthase (MECDPS), EC 4.6.1.12
   2-phospho-4-(cytidine 5'-diphospho)-2-C-methyl-D-erythritol -> 2-C-methyl-D-erythritol 2,4-cyclodiphosphate + CMP  (cytosol)
   Genes: k141_21_147

11. 2C-methyl-D-erythritol 2,4 cyclodiphosphate dehydratase (MECDPDH2)
   2-C-methyl-D-erythritol 2,4-cyclodiphosphate + Nicotinamide adenine dinucleotide - reduced -> 1-hydroxy-2-methyl-2-(E)-butenyl 4-diphosphate + H2O + Nicotinamide adenine dinucleotide  (cytosol)
   Genes: k141_39_17

12. 1-hydroxy-2-methyl-2-(E)-butenyl 4-diphosphate reductase (dmpp) (DMPPS), EC 1.17.1.2
   1-hydroxy-2-methyl-2-(E)-butenyl 4-diphosphate + H+ + Nicotinamide adenine dinucleotide - reduced -> Dimethylallyl diphosphate + H2O + Nicotinamide adenine dinucleotide  (cytosol)
   Genes: k141_21_142 or k141_39_129

13. Dimethylallyltranstransferase (DMATT), EC 2.5.1.1
   Dimethylallyl diphosphate + Isopentenyl diphosphate -> Geranyl diphosphate + Diphosphate  (cytosol)
   Genes: k141_39_195

14. Geranyltranstransferase (GRTT), EC 2.5.1.10
   Geranyl diphosphate + Isopentenyl diphosphate -> Farnesyl diphosphate + Diphosphate  (cytosol)
   Genes: k141_39_195 or k141_39_20

15. Octaprenyl pyrophosphate synthase (OCTDPS), EC 2.5.1.90
   Farnesyl diphosphate + 5 Isopentenyl diphosphate -> All-trans-Octaprenyl diphosphate + 5 Diphosphate  (cytosol)
   Genes: k141_39_195

16. 1,4-dihydroxy-2-naphthoate octaprenyltransferase (DHNAOT)
   1,4-Dihydroxy-2-naphthoate + All-trans-Octaprenyl diphosphate -> 2-Demethylmenaquinone 8 + CO2 + H+ + Diphosphate  (cytosol)
   Genes: k141_50_10

17. S-adenosylmethione:2-demethylmenaquinone methyltransferase (AMMQT8_2)
   2-Demethylmenaquinone 8 + S-Adenosyl-L-methionine -> S-Adenosyl-L-homocysteine + H+ + Menaquinone 8  (cytosol)

18. 1,4-dihydroxy-2-naphthoate octaprenyltransferase (DHNAOT4), EC 2.5.1.74
   1,4-Dihydroxy-2-naphthoate + H+ + All-trans-Octaprenyl diphosphate -> 2-Demethylmenaquinol 8 + CO2 + Diphosphate  (cytosol)
   Genes: k141_50_10

19. Hydroxybenzoate octaprenyltransferase (HBZOPT), EC 2.5.1.39
   4-Hydroxybenzoate + All-trans-Octaprenyl diphosphate -> 3-Octaprenyl-4-hydroxybenzoate + Diphosphate  (cytosol)

20. Octaprenyl-hydroxybenzoate decarboxylase (OPHBDC), EC 4.1.1.98
   3-Octaprenyl-4-hydroxybenzoate + H+ -> 2-Octaprenylphenol + CO2  (cytosol)

21. 2-Octaprenylphenol hydroxylase (OPHHX)
   2-Octaprenylphenol + 0.5 O2 -> 2-Octaprenyl-6-hydroxyphenol  (cytosol)
   Genes: k141_41_137

22. Undecaprenyl diphosphate synthase (UDCPDPS), EC 2.5.1.31
   Farnesyl diphosphate + 8 Isopentenyl diphosphate + H+ -> 8 Diphosphate + Undecaprenyl diphosphate  (cytosol)
   Genes: k141_39_20 or (k141_39_195 and k141_39_20)

23. 1-hydroxy-2-methyl-2-(E)-butenyl 4-diphosphate reductase (ipdp) (IPDPS), EC 1.17.1.2
   1-hydroxy-2-methyl-2-(E)-butenyl 4-diphosphate + H+ + Nicotinamide adenine dinucleotide - reduced -> H2O + Isopentenyl diphosphate + Nicotinamide adenine dinucleotide  (cytosol)
   Genes: k141_21_142 or k141_39_129

24. Thiazole phosphate synthesis (THZPSN)
   ATP + L-Cysteine + 1-deoxy-D-xylulose 5-phosphate + L-Tyrosine -> 4-Hydroxy-benzyl alcohol + 4-Methyl-5-(2-phosphoethyl)-thiazole + L-Alanine + AMP + CO2 + H2O + H+ + Diphosphate  (cytosol)
   Genes: k141_21_101 or k141_41_104 or k141_41_105 or (k141_21_101 and k141_41_104) or (k141_21_101 and k141_41_105)

25. Thiamine-phosphate diphosphorylase (TMPPP), EC 2.5.1.3
   2-Methyl-4-amino-5-hydroxymethylpyrimidine diphosphate + 4-Methyl-5-(2-phosphoethyl)-thiazole + H+ -> Diphosphate + Thiamin monophosphate  (cytosol)
   Genes: k141_39_40

26. Thiamine-phosphate kinase (TMPK), EC 2.7.4.16
   ATP + Thiamin monophosphate -> ADP + Thiamine diphosphate  (cytosol)

27. Thiamin pyrophosphatase (TDP), EC 3.6.1.-, 3.6.1.15
   H2O + Thiamine diphosphate -> H+ + Phosphate + Thiamin monophosphate  (cytosol)
   Genes: k141_41_242

28. Alanine transaminase (ALATA_L2)
   L-Alanine + Pyridoxal 5'-phosphate -> Pyridoxamine 5'-phosphate + Pyruvate  (cytosol)
   Genes: k141_30_9

29. Hypothetical enyme (HYPOE), EC 3.1.3.74
   H2O + Pyridoxamine 5'-phosphate -> Phosphate + Pyridoxamine  (cytosol)

30. Pyridoxamine kinase (PYDAMK), EC 2.7.1.35
   ATP + Pyridoxamine -> ADP + H+ + Pyridoxamine 5'-phosphate  (cytosol)
   Genes: k141_49_30

31. Glutamyl-tRNA synthetase (GLUTRS), EC 6.1.1.17, 6.1.1.24
   ATP + L-Glutamate + TRNA (Glu) -> AMP + L-Glutamyl-tRNA(Glu) + Diphosphate  (cytosol)
   Genes: k141_41_188

32. Glutamyl-tRNA reductase (GLUTRR), EC 1.2.1.70
   L-Glutamyl-tRNA(Glu) + H+ + Nicotinamide adenine dinucleotide phosphate - reduced -> L-Glutamate 1-semialdehyde + Nicotinamide adenine dinucleotide phosphate + TRNA (Glu)  (cytosol)

33. Glutamate-1-semialdehyde aminotransferase (G1SAT), EC 5.4.3.8
   L-Glutamate 1-semialdehyde <-> 5-Amino-4-oxopentanoate  (cytosol)

34. Porphobilinogen synthase (PPBNGS), EC 4.2.1.24
   2 5-Amino-4-oxopentanoate -> 2 H2O + H+ + Porphobilinogen  (cytosol)

35. Hydroxymethylbilane synthase (HMBS), EC 2.5.1.61, 4.3.1.8
   H2O + 4 Porphobilinogen -> Hydroxymethylbilane + 4 Ammonium  (cytosol)

36. Uroporphyrinogen-III synthase (UPP3S), EC 4.2.1.75
   Hydroxymethylbilane -> H2O + Uroporphyrinogen III  (cytosol)

37. Uroporphyrinogen decarboxylase (uroporphyrinogen III) (UPPDC1), EC 4.1.1.37
   4 H+ + Uroporphyrinogen III -> 4 CO2 + Coproporphyrinogen III  (cytosol)

38. Coproporphyrinogen oxidase (O2 required) (CPPPGO), EC 1.3.3.3
   Coproporphyrinogen III + 2 H+ + O2 -> 2 CO2 + 2 H2O + Protoporphyrinogen IX  (cytosol)
   Genes: k141_21_64

39. Protoporphyrinogen oxidase (aerobic) (PPPGO), EC 1.3.3.4
   1.5 O2 + Protoporphyrinogen IX -> 3 H2O + Protoporphyrin  (cytosol)

40. Ferrochelatase (FCLT), EC 4.99.1.1
   Fe2+ + Protoporphyrin -> 2 H+ + Protoheme  (cytosol)

41. Oxygen Independent coproporphyrinogen-III oxidase (CPPPGO2), EC 1.3.98.3, 1.3.99.22
   2 S-Adenosyl-L-methionine + Coproporphyrinogen III -> 2 CO2 + 2 5'-Deoxyadenosine + 2 L-Methionine + Protoporphyrinogen IX  (cytosol)
   Genes: k141_21_64

42. 5'-deoxyadenosine nuclosidase (5DOAN)
   5'-Deoxyadenosine + H2O -> 5'-deoxyribose + Adenine  (cytosol)

43. Pyridoxal 5-phosphate synthase (PYDXS), EC 4.3.3.6
   Glyceraldehyde 3-phosphate + L-Glutamine + D-Ribulose 5-phosphate <-> L-Glutamate + 3 H2O + H+ + Phosphate + Pyridoxal 5'-phosphate  (cytosol)
   Genes: k141_38_9 or (k141_38_10 and k141_38_9)

44. D-alanine transaminase (ALATA_D2)
   D-Alanine + Pyridoxal 5'-phosphate -> Pyridoxamine 5'-phosphate + Pyruvate  (cytosol)
   Genes: k141_30_9

45. 5-amino-6-(5-phosphoribosylamino)uracil reductase (APRAUR), EC 1.1.1.193
   5-Amino-6-(5'-phosphoribosylamino)uracil + H+ + Nicotinamide adenine dinucleotide phosphate - reduced -> 5-Amino-6-(5'-phosphoribitylamino)uracil + Nicotinamide adenine dinucleotide phosphate  (cytosol)
   Genes: k141_49_214

46. Pyrimidine phosphatase (PMDPHT), EC 3.1.3.-, 3.1.3.104
   5-Amino-6-(5'-phosphoribitylamino)uracil + H2O -> 4-(1-D-Ribitylamino)-5-aminouracil + Phosphate  (cytosol)
   Genes: k141_8_7

47. Riboflavin synthase (RBFSa), EC 2.5.1.78, 2.5.1.9
   4-(1-D-Ribitylamino)-5-aminouracil + 3,4-dihydroxy-2-butanone 4-phosphate -> 6,7-Dimethyl-8-(1-D-ribityl)lumazine + 2 H2O + Phosphate  (cytosol)

48. Riboflavin synthase (RBFSb), EC 2.5.1.9
   2 6,7-Dimethyl-8-(1-D-ribityl)lumazine -> 4-(1-D-Ribitylamino)-5-aminouracil + Riboflavin C17H20N4O6  (cytosol)

49. Riboflavin kinase (RBFK), EC 2.7.1.26
   ATP + Riboflavin C17H20N4O6 -> ADP + FMN C17H19N4O9P + H+  (cytosol)
   Genes: k141_50_30

50. FMN adenylyltransferase (FMNAT), EC 2.7.7.2
   ATP + FMN C17H19N4O9P + H+ -> Flavin adenine dinucleotide oxidized + Diphosphate  (cytosol)
   Genes: k141_50_30

51. FMN reductase (FMNRx), EC 1.5.1.-, 1.5.1.36, 1.5.1.39, 1.5.1.41, 1.5.1.42
   FMN C17H19N4O9P + H+ + Nicotinamide adenine dinucleotide - reduced -> Reduced FMN + Nicotinamide adenine dinucleotide  (cytosol)
   Genes: k141_4_26

52. Aspartate 1-decarboxylase (ASP1DC), EC 4.1.1.11, 4.1.1.15
   L-Aspartate + H+ -> Beta-Alanine + CO2  (cytosol)
   Genes: k141_0_2

53. Pantothenate synthase (PANTS), EC 6.3.2.1
   Beta-Alanine + ATP + (R)-Pantoate -> AMP + H+ + (R)-Pantothenate + Diphosphate  (cytosol)
   Genes: k141_46_14

54. Pantothenate kinase (PNTK), EC 2.7.1.33
   ATP + (R)-Pantothenate -> D-4'-Phosphopantothenate + ADP + H+  (cytosol)
   Genes: k141_49_148

55. Phosphopantothenate-cysteine ligase (PPNCL2), EC 6.3.2.5
   D-4'-Phosphopantothenate + CTP + L-Cysteine -> N-((R)-4-Phosphopantothenoyl)-L-cysteine + CMP + H+ + Diphosphate  (cytosol)
   Genes: k141_49_147

56. Phosphopantothenoylcysteine decarboxylase (PPCDC), EC 4.1.1.36
   N-((R)-4-Phosphopantothenoyl)-L-cysteine + H+ -> CO2 + Pantetheine 4'-phosphate  (cytosol)
   Genes: k141_49_147

57. Pantetheine-phosphate adenylyltransferase (PTPATi), EC 2.7.7.3
   ATP + H+ + Pantetheine 4'-phosphate -> Dephospho-CoA + Diphosphate  (cytosol)
   Genes: k141_41_238

58. Dephospho-CoA kinase (DPCOAK), EC 2.7.1.24
   ATP + Dephospho-CoA -> ADP + Coenzyme A + H+  (cytosol)
   Genes: k141_21_141

59. 3,4-Dihydroxy-2-butanone-4-phosphate synthase (DB4PS), EC 4.1.99.12
   D-Ribulose 5-phosphate -> 3,4-dihydroxy-2-butanone 4-phosphate + Formate  (cytosol)

60. Erythrose 4-phosphate dehydrogenase (E4PD), EC 1.2.1.72
   D-Erythrose 4-phosphate + H2O + Nicotinamide adenine dinucleotide <-> 4-Phospho-D-erythronate + 2 H+ + Nicotinamide adenine dinucleotide - reduced  (cytosol)
   Genes: k141_39_131

61. Erythronate 4-phosphate (4per) dehydrogenase (PERD), EC 1.1.1.290
   4-Phospho-D-erythronate + Nicotinamide adenine dinucleotide <-> H+ + Nicotinamide adenine dinucleotide - reduced + 2-Oxo-3-hydroxy-4-phosphobutanoate  (cytosol)
   Genes: k141_39_99 or k141_50_79

62. R01195 (FPRA)
   Reduced ferredoxin + H+ + Nicotinamide adenine dinucleotide phosphate -> Oxidized ferredoxin + Nicotinamide adenine dinucleotide phosphate - reduced  (cytosol)
   Genes: k141_41_65

63. GDP diphosphokinase (GDPDPK), EC 2.7.6.5
   ATP + GDP -> AMP + H+ + Guanosine 3',5'-bis(diphosphate)  (cytosol)
   Genes: k141_39_178 or k141_39_206

64. Guanosine-3',5'-bis(diphosphate) 3'-diphosphatase (PPGPPDP), EC 3.1.7.2
   H2O + Guanosine 3',5'-bis(diphosphate) -> GDP + Diphosphate  (cytosol)
   Genes: k141_39_178 or k141_39_206

65. Glutathione oxidoreductase (GTHOr), EC 1.8.1.7
   Oxidized glutathione + H+ + Nicotinamide adenine dinucleotide phosphate - reduced <-> 2 Reduced glutathione + Nicotinamide adenine dinucleotide phosphate  (cytosol)

66. Glutathione hydralase (periplasmic) (GTHRDHpp), EC 3.4.19.13
   Reduced glutathione + H2O -> Cys Gly + L-Glutamate  (periplasm)

67. GTP cyclohydrolase I (GTPCI), EC 3.5.4.16
   GTP + H2O -> 2-Amino-4-hydroxy-6-(erythro-1,2,3-trihydroxypropyl)dihydropteridine triphosphate + Formate + H+  (cytosol)
   Genes: k141_49_222

68. Dihydroneopterin triphosphate pyrophosphatase (DNTPPA), EC 3.6.1.67
   2-Amino-4-hydroxy-6-(erythro-1,2,3-trihydroxypropyl)dihydropteridine triphosphate + H2O -> Dihydroneopterin monophosphate + H+ + Diphosphate  (cytosol)
   Genes: k141_0_12 or k141_36_28 or k141_49_139 or k141_6_41

69. Dihydroneopterin monophosphate dephosphorylase (DNMPPA), EC 3.6.1.-
   Dihydroneopterin monophosphate + H2O -> Dihydroneopterin + Phosphate  (cytosol)
   Genes: k141_0_12 or k141_20_13 or k141_49_139 or k141_6_41

70. Dihydroneopterin aldolase reversible (DHNPA2r), EC 4.1.2.25
   Dihydroneopterin <-> 6-hydroxymethyl dihydropterin + Glycolaldehyde  (cytosol)
   Genes: k141_49_220

71. 6-hydroxymethyl-dihydropterin pyrophosphokinase (HPPK2), EC 2.7.6.3
   6-hydroxymethyl dihydropterin + ATP -> 6-hydroxymethyl-dihydropterin pyrophosphate + AMP + H+  (cytosol)
   Genes: k141_49_220

72. GTP diphosphokinase (GTPDPK), EC 2.7.6.5
   ATP + GTP -> AMP + Guanosine 3'-diphosphate 5'-triphosphate + H+  (cytosol)
   Genes: k141_39_178 or k141_39_206

73. Guanosine 3'-diphosphate 5'-triphosphate 3'-diphosphatase (GDPTPDP), EC 3.1.7.2
   Guanosine 3'-diphosphate 5'-triphosphate + H2O -> GTP + Diphosphate  (cytosol)
   Genes: k141_39_206

74. Guanosine-5'-triphosphate,3'-diphosphate diphosphatase (GTPDPDP), EC 3.6.1.11, 3.6.1.40
   Guanosine 3'-diphosphate 5'-triphosphate + H2O -> H+ + Phosphate + Guanosine 3',5'-bis(diphosphate)  (cytosol)
   Genes: k141_21_168

75. Hydroxyethylthiazole kinase (HETZK), EC 2.7.1.50
   4-Methyl-5-(2-hydroxyethyl)-thiazole + ATP -> 4-Methyl-5-(2-phosphoethyl)-thiazole + ADP + H+  (cytosol)
   Genes: k141_39_42

76. Hydroxymethylpyrimidine kinase (ATP) (HMPK1), EC 2.7.1.49
   4-Amino-5-hydroxymethyl-2-methylpyrimidine + ATP -> 4-Amino-2-methyl-5-phosphomethylpyrimidine + ADP + H+  (cytosol)
   Genes: k141_39_40

77. Phosphomethylpyrimidine kinase (PMPK), EC 2.7.4.7
   4-Amino-2-methyl-5-phosphomethylpyrimidine + ATP -> 2-Methyl-4-amino-5-hydroxymethylpyrimidine diphosphate + ADP  (cytosol)
   Genes: k141_39_40 or k141_49_30

78. Lipoyl-adenylate protein ligase (LIPAMPL)
   Lipoyl-AMP -> AMP + Lipoate (protein bound)  (cytosol)
   Genes: k141_4_23

79. L threonine kinase (LTHRK), EC 2.7.1.177
   ATP + L-Threonine -> ADP + H+ + L-Threonine O-3-phosphate  (cytosol)
   Genes: k141_41_47

80. NAD diphosphatase (NADDP), EC 3.6.1.22, 3.6.1.9
   H2O + Nicotinamide adenine dinucleotide -> AMP + 2 H+ + NMN  (cytosol)
   Genes: k141_30_56 or k141_4_16

81. Nicotinamide-nucleotide adenylyltransferase (NMNAT), EC 2.7.7.1, 2.7.7.18
   ATP + H+ + NMN -> Nicotinamide adenine dinucleotide + Diphosphate  (cytosol)
   Genes: k141_30_6

82. NAD kinase (NADK), EC 2.7.1.23
   ATP + Nicotinamide adenine dinucleotide -> ADP + H+ + Nicotinamide adenine dinucleotide phosphate  (cytosol)
   Genes: k141_30_15

83. NAD nucleosidase (NADN), EC 3.2.2.5, 3.2.2.6, 3.5.1.-
   H2O + Nicotinamide adenine dinucleotide -> ADPribose + H+ + Nicotinamide  (cytosol)

84. Nicotinamidase (NNAM), EC 3.5.1.19
   H2O + Nicotinamide -> Nicotinate + Ammonium  (cytosol)
   Genes: k141_14_74

85. Nicotinic acid mononucleotide pyrophosphorylase (NAMNPP), EC 6.3.4.21
   ATP + H2O + Nicotinate + 5-Phospho-alpha-D-ribose 1-diphosphate -> ADP + Nicotinate D-ribonucleotide + Phosphate + Diphosphate  (cytosol)
   Genes: k141_41_240

86. NAD synthase (nh3) (NADS1), EC 6.3.1.5, 6.3.5.1
   ATP + Deamino-NAD+ + Ammonium -> AMP + H+ + Nicotinamide adenine dinucleotide + Diphosphate  (cytosol)
   Genes: k141_8_9

87. Naphthoate synthase (NPHS), EC 4.1.3.36
   O-Succinylbenzoyl-CoA -> Coenzyme A + 1,4-Dihydroxy-2-naphthoate  (cytosol)

88. PDBL_3
   Dihydroxyacetone phosphate + L-Glutamine + D-Ribulose 5-phosphate -> L-Glutamate + 3 H2O + H+ + Phosphate + Pyridoxal 5'-phosphate  (cytosol)
   Genes: k141_38_10 and k141_38_9

89. PDBL_4
   Dihydroxyacetone phosphate + L-Glutamine + Alpha-D-Ribose 5-phosphate -> L-Glutamate + 3 H2O + H+ + Phosphate + Pyridoxal 5'-phosphate  (cytosol)
   Genes: k141_38_10 and k141_38_9

90. 2-succinyl-5-enolpyruvyl-6-hydroxy-3-cyclohexene-1-carboxylate synthase (SEPHCHCS), EC 2.2.1.9
   2-Oxoglutarate + H+ + Isochorismate -> 2-succinyl-5-enolpyruvyl-6-hydroxy-3-cyclohexene-1-carboxylate + CO2  (cytosol)
   Genes: k141_19_7

91. 2-succinyl-6-hydroxy-2,4-cyclohexadiene 1-carboxylate synthase (SHCHCS3), EC 4.2.99.20
   2-succinyl-5-enolpyruvyl-6-hydroxy-3-cyclohexene-1-carboxylate -> 2-Succinyl-6-hydroxy-2,4-cyclohexadiene-1-carboxylate + Pyruvate  (cytosol)
   Genes: k141_19_7

92. Tyrosine lyase (TYRL), EC 4.1.99.19
   S-Adenosyl-L-methionine + Nicotinamide adenine dinucleotide phosphate - reduced + L-Tyrosine -> P-Cresol + 5'-Deoxyadenosine + Dehydroglycine + H+ + L-Methionine + Nicotinamide adenine dinucleotide phosphate  (cytosol)
   Genes: k141_41_104

93. L-aspartate oxidase (ASPO5), EC 1.5.99
   L-Aspartate + Fumarate -> H+ + Iminoaspartate + Succinate  (cytosol)

94. Quinolinate synthase (QULNS), EC 2.5.1.72
   Dihydroxyacetone phosphate + Iminoaspartate -> 2 H2O + Phosphate + Quinolinate  (cytosol)

95. Nicotinate-nucleotide diphosphorylase (carboxylating) (NNDPR), EC 2.4.2.19
   2 H+ + 5-Phospho-alpha-D-ribose 1-diphosphate + Quinolinate -> CO2 + Nicotinate D-ribonucleotide + Diphosphate  (cytosol)

96. 3-methyl-2-oxobutanoate hydroxymethyltransferase (MOHMT), EC 2.1.2.11
   3-Methyl-2-oxobutanoate + H2O + 5,10-Methylenetetrahydrofolate -> 2-Dehydropantoate + 5,6,7,8-Tetrahydrofolate  (cytosol)

97. 2-dehydropantoate 2-reductase (DPR), EC 1.1.1.169
   2-Dehydropantoate + H+ + Nicotinamide adenine dinucleotide phosphate - reduced -> Nicotinamide adenine dinucleotide phosphate + (R)-Pantoate  (cytosol)
   Genes: k141_41_84 or k141_41_85

98. 4-Hydroxy-L-threonine kinase (4HTHRK), EC 2.7.1
   4-Hydroxy-L-threonine + ATP -> ADP + H+ + O-Phospho-4-hydroxy-L-threonine  (cytosol)

99. 4-Hydroxy-L-threonine synthase (4HTHRS), EC 4.2.3.1
   H2O + O-Phospho-4-hydroxy-L-threonine -> 4-Hydroxy-L-threonine + Phosphate  (cytosol)
   Genes: k141_30_10

100. Pyridoxine 5-phosphate phosphatase (PDXPP), EC 3.1.3.74
   H2O + Pyridoxine 5'-phosphate -> Phosphate + Pyridoxine  (cytosol)

101. Pyridoxine kinase (PYDXNK), EC 2.7.1.35
   ATP + Pyridoxine -> ADP + H+ + Pyridoxine 5'-phosphate  (cytosol)
   Genes: k141_49_30